iLJ478_20260310_9764 (ranaabarghout/kinGEMs): tRNA charging
Organism: Thermotoga maritima MSB8
18 reactions and 21 genes.
The model file names no subsystems; reactions are grouped by the subsystem or pathway that their identifiers have in BiGG, VMH, KEGG or MetaCyc, so a group may be only a fragment of its pathway.

1. Cysteinyl-tRNA synthetase, EC 6.1.1.16, 6.1.1.15
   ATP + L-Cysteine + TRNA(Cys) => AMP + L-Cysteinyl-tRNA(Cys) + Diphosphate  (cytosol)
   Genes: TM1410 or cysS [TM0719]
   KEGG R03650; MetaNetX MNXR97018

2. Alanyl-tRNA synthetase, EC 6.1.1.7
   L-Alanine + ATP + TRNA(Ala) => L-Alanyl-tRNA(Ala) + AMP + Diphosphate  (cytosol)
   Genes: alaS [TM1396]
   MetaNetX MNXR95701

3. Arginyl-tRNA synthetase, EC 6.1.1.19
   L-Arginine + ATP + TRNA(Arg) => AMP + L-Arginyl-tRNA(Arg) + Diphosphate  (cytosol)
   Genes: argS [TM1093]
   KEGG R03646; MetaNetX MNXR95950

4. Aspartyl-tRNA synthetase, EC 6.1.1.12, 6.1.1.23
   L-Aspartate + ATP + TRNA(Asp) => AMP + L-Aspartyl-tRNA(Asp) + Diphosphate  (cytosol)
   Genes: aspS [TM1441]
   KEGG R05577; MetaNetX MNXR96101

5. Glycyl-tRNA synthetase, EC 6.1.1.14
   ATP + Glycine + TRNA(Gly) => AMP + Glycyl-tRNA(Gly) + Diphosphate  (cytosol)
   Genes: glyQ [TM0216] and TM0217
   KEGG R03654; MetaNetX MNXR100365

6. Histidyl-tRNA synthetase, EC 6.1.1.21
   ATP + L-Histidine + TRNA(His) => AMP + L-Histidyl-tRNA(His) + Diphosphate  (cytosol)
   Genes: hisS [TM1090]
   KEGG R03655; MetaNetX MNXR100643

7. Methionyl-tRNA synthetase, EC 6.1.1.10
   ATP + L-Methionine + TRNA(Met) => AMP + L-Methionyl-tRNA (Met) + Diphosphate  (cytosol)
   Genes: TM1085
   KEGG R03659; MetaNetX MNXR101488

8. Methionyl-tRNA formyltransferase, EC 2.1.2.9
   10-Formyltetrahydrofolate + L-Methionyl-tRNA (Met) => N-Formylmethionyl-tRNA + H+ + 5,6,7,8-Tetrahydrofolate  (cytosol)
   Genes: TM0528
   KEGG R03940; MetaNetX MNXR99604

9. Isoleucyl-tRNA synthetase, EC 6.1.1.5
   ATP + L-Isoleucine + TRNA(Ile) => AMP + L-Isoleucyl-tRNA(Ile) + Diphosphate  (cytosol)
   Genes: ileS [TM1361]
   KEGG R03656; MetaNetX MNXR100820

10. Leucyl-tRNA synthetase, EC 6.1.1.4
   ATP + L-Leucine + TRNA(Leu) => AMP + L-Leucyl-tRNA(Leu) + Diphosphate  (cytosol)
   Genes: leuS [TM0168]
   KEGG R03657; MetaNetX MNXR101053

11. Lysyl-tRNA synthetase, EC 6.1.1.6
   ATP + L-Lysine + TRNA(Lys) => AMP + L-Lysine-tRNA (Lys) + Diphosphate  (cytosol)
   Genes: lysS [TM1705]
   KEGG R03658; MetaNetX MNXR101264

12. Phenylalanyl-tRNA synthetase, EC 6.1.1.20
   ATP + L-Phenylalanine + TRNA(Phe) => AMP + L-Phenylalanyl-tRNA(Phe) + Diphosphate  (cytosol)
   Genes: pheS [TM0821] and pheT [TM0822]
   KEGG R03660; MetaNetX MNXR102634

13. Seryl-tRNA synthetase, EC 6.1.1.11
   ATP + L-Serine + TRNA(Ser) => AMP + Diphosphate + L-Seryl-tRNA(Ser)  (cytosol)
   Genes: TM1379
   KEGG R03662; MetaNetX MNXR104350

14. Prolyl-tRNA synthetase, EC 6.1.1.15
   ATP + L-Proline + TRNA(Pro) => AMP + Diphosphate + L-Prolyl-tRNA(Pro)  (cytosol)
   Genes: TM0514
   KEGG R03661; MetaNetX MNXR103208

15. Threonyl-tRNA synthetase, EC 6.1.1.3
   ATP + L-Threonine + TRNA(Thr) => AMP + Diphosphate + L-Threonyl-tRNA(Thr)  (cytosol)
   Genes: thrS [TM0740]
   KEGG R03663; MetaNetX MNXR104848

16. Tryptophanyl-tRNA synthetase, EC 6.1.1.2
   ATP + TRNA(Trp) + L-Tryptophan => AMP + Diphosphate + L-Tryptophanyl-tRNA(Trp)  (cytosol)
   Genes: TM0492
   KEGG R03664; MetaNetX MNXR104948

17. Tyrosyl-tRNA synthetase, EC 6.1.1.1
   ATP + TRNA(Tyr) + L-Tyrosine => AMP + Diphosphate + L-Tyrosyl-tRNA(Tyr)  (cytosol)
   Genes: TM0478
   KEGG R02918; MetaNetX MNXR105001

18. Valyl-tRNA synthetase, EC 6.1.1.9
   ATP + TRNA(Val) + L-Valine => AMP + Diphosphate + L-Valyl-tRNA(Val)  (cytosol)
   Genes: TM1817
   KEGG R03665; MetaNetX MNXR105186